One subsystem of Path2Models BMID000000140586, a genome-scale metabolic model of Haemophilus ducreyi (strain 35000HP / ATCC 700724): 1 reaction and 2 genes.
The model assigns no subsystems; reactions are grouped by the KEGG pathway of their KEGG reaction, so a group may be only a fragment of its pathway. Arrows are two-way because the pipeline did not curate directions.

1. L-tyrosine:2-oxoglutarate aminotransferase, EC 2.6.1.1, 2.6.1.5, 2.6.1.57, 2.6.1.9
   2-oxoglutarate + L-tyrosine zwitterion <=> 3-(4-hydroxyphenyl)pyruvate + L-glutamate  (intracellular)
   Genes: HD1419 or MetaCyc_GH5F_1283_MONOMER
   KEGG R00734

Genes: HD1419, MetaCyc_GH5F_1283_MONOMER

Subsystem: Novobiocin biosynthesis